Gut microbiome atlas model msp_0247: Glutathione metabolism
Organism: [Clostridium] sp. 44 14 & CAG:277 (metagenomic species pangenome msp_0247)
5 reactions.
The model file names no subsystems; reactions are grouped by the subsystem or pathway that their identifiers have in BiGG, VMH, KEGG or MetaCyc, so a group may be only a fragment of its pathway.

- NADP + Isocitrate => NADPH + CO2 + 2-Oxoglutarate in the cytosol. Isocitrate:NADP+ oxidoreductase (decarboxylating) (EC 1.1.1.42), no gene assigned.
- H2O + GSH <=> L-Glutamate + Cys-Gly in the cytosol. glutathione hydralase (periplasmic) (EC 2.3.2.2, 3.4.11.4), no gene assigned.
- H2O + Cys-Gly <=> Glycine + L-Cysteine in the cytosol. membrane alanyl aminopeptidase (EC 3.4.11.2, 3.4.11.1, 3.4.11.23, 3.4.13.3), no gene assigned.
- H2O + 2'-Deoxyribonucleoside diphosphate + Tryparedoxin disulfide => 2 H+ + Ribonucleoside diphosphate + Tryparedoxin in the cytosol. 2'-deoxyribonucleoside-diphosphate:tryparedoxin-disulfide (EC 1.17.4.1), no gene assigned.
- TSH + Ribonucleoside diphosphate => H2O + TSST + 2'-Deoxyribonucleoside diphosphate in the cytosol. 2'-deoxyribonucleoside-diphosphate:trypanothione-disulfide (EC 1.17.4.1), no gene assigned.